One subsystem of Carnobacterium_maltaromaticum_S42_bc37_testmultiplegenomes (TheMEMOLab/SalmonMicrobialGenomeAtlas_SMGA), a genome-scale metabolic model of Carnobacterium maltaromaticum: 12 reactions and 16 genes.
The model file names no subsystems; reactions are grouped by the subsystem or pathway that their identifiers have in BiGG, VMH, KEGG or MetaCyc, so a group may be only a fragment of its pathway.

- ATP + NAD+ ⇌ ADP + H+ + NADP+ in the cytosol. ATP NAD plus 2 phosphotransferase (EC 2.7.1.23), encoded by Carnobacterium_maltaromaticum_S42_bc37__testmultiplegenomes.RAST.CDS.2729.
- ATP + NMN → Diphosphate + NAD+ in the cytosol. ATP nicotinamide nucleotide adenylyltransferase (EC 2.7.7.1, 2.7.7.18), encoded by Carnobacterium_maltaromaticum_S42_bc37__testmultiplegenomes.RAST.CDS.1383.
- H2O + NMN ⇌ Ammonium + Nicotinate D-ribonucleotide in the cytosol. Nicotinamide D ribonucleotide amidohydrolase (EC 3.5.1.42), encoded by Carnobacterium_maltaromaticum_S42_bc37__testmultiplegenomes.RAST.CDS.2450 or Carnobacterium_maltaromaticum_S42_bc37__testmultiplegenomes.RAST.CDS.2451.
- Diphosphate + Nicotinate D-ribonucleotide ⇌ 5-Phospho-alpha-D-ribose 1-diphosphate + Nicotinate in the cytosol. Nicotinate D ribonucleotide diphosphate phosphoribosyltransferase (EC 2.4.2.11), encoded by Carnobacterium_maltaromaticum_S42_bc37__testmultiplegenomes.RAST.CDS.3107 or Carnobacterium_maltaromaticum_S42_bc37__testmultiplegenomes.RAST.CDS.3106.
- Phosphate + Nicotinate D-ribonucleoside ⇌ H+ + Alpha-D-Ribose 1-phosphate + Nicotinate in the cytosol. Nicotinate D ribonucleoside orthophosphate ribosyltransferase (EC 2.4.2.1), encoded by Carnobacterium_maltaromaticum_S42_bc37__testmultiplegenomes.RAST.CDS.3186 or Carnobacterium_maltaromaticum_S42_bc37__testmultiplegenomes.RAST.CDS.1883 or Carnobacterium_maltaromaticum_S42_bc37__testmultiplegenomes.RAST.CDS.1796.
- ATP + H2O + 5-Phospho-alpha-D-ribose 1-diphosphate + Nicotinate → ADP + Phosphate + H+ + Diphosphate + Nicotinate D-ribonucleotide in the cytosol. nicotinic acid mononucleotide pyrophosphorylase (EC 2.4.2.11, 6.3.4.21), encoded by Carnobacterium_maltaromaticum_S42_bc37__testmultiplegenomes.RAST.CDS.3106 or Carnobacterium_maltaromaticum_S42_bc37__testmultiplegenomes.RAST.CDS.3107.
- ATP + Nicotinate D-ribonucleotide ⇌ Diphosphate + Deamino-NAD+ in the cytosol. ATP nicotinamide nucleotide adenylyltransferase (EC 2.7.7.1, 2.7.7.18), encoded by Carnobacterium_maltaromaticum_S42_bc37__testmultiplegenomes.RAST.CDS.1383.
- ATP + Ammonium + Deamino-NAD+ → 2 H+ + Diphosphate + AMP + NAD+ in the cytosol. deamido NAD plus ammonia ligase AMP forming (EC 6.3.1.5, 6.3.5.1), encoded by Carnobacterium_maltaromaticum_S42_bc37__testmultiplegenomes.RAST.CDS.3105.
- H2O + Nicotinate D-ribonucleotide → Phosphate + Nicotinate D-ribonucleoside in the cytosol. Nicotinate D ribonucleotide phosphohydrolase (EC 3.1.3.5), encoded by Carnobacterium_maltaromaticum_S42_bc37__testmultiplegenomes.RAST.CDS.223 or Carnobacterium_maltaromaticum_S42_bc37__testmultiplegenomes.RAST.CDS.221 or Carnobacterium_maltaromaticum_S42_bc37__testmultiplegenomes.RAST.CDS.4083 or Carnobacterium_maltaromaticum_S42_bc37__testmultiplegenomes.RAST.CDS.222.
- Phosphate + N Ribosylnicotinamide ⇌ H+ + Alpha-D-Ribose 1-phosphate + Nicotinamide in the cytosol. N Ribosylnicotinamide orthophosphate ribosyltransferase (EC 2.4.2.1), encoded by (Carnobacterium_maltaromaticum_S42_bc37__testmultiplegenomes.RAST.CDS.1796 or Carnobacterium_maltaromaticum_S42_bc37__testmultiplegenomes.RAST.CDS.3186 or Carnobacterium_maltaromaticum_S42_bc37__testmultiplegenomes.RAST.CDS.1883) or (Carnobacterium_maltaromaticum_S42_bc37__testmultiplegenomes.RAST.CDS.3186 or Carnobacterium_maltaromaticum_S42_bc37__testmultiplegenomes.RAST.CDS.1796).
- H2O + Nicotinamide → Ammonium + Nicotinate in the cytosol. Nicotinamide amidohydrolase (EC 3.5.1.19, 3.5.1.4), encoded by Carnobacterium_maltaromaticum_S42_bc37__testmultiplegenomes.RAST.CDS.1439 or Carnobacterium_maltaromaticum_S42_bc37__testmultiplegenomes.RAST.CDS.1440.
- H2O + NMN → Phosphate + N Ribosylnicotinamide in the cytosol. Nicotinamide ribonucleotide phosphohydrolase (EC 3.1.3.5), encoded by Carnobacterium_maltaromaticum_S42_bc37__testmultiplegenomes.RAST.CDS.222 or Carnobacterium_maltaromaticum_S42_bc37__testmultiplegenomes.RAST.CDS.4083 or Carnobacterium_maltaromaticum_S42_bc37__testmultiplegenomes.RAST.CDS.221 or Carnobacterium_maltaromaticum_S42_bc37__testmultiplegenomes.RAST.CDS.223.

Genes: Carnobacterium_maltaromaticum_S42_bc37__testmultiplegenomes.RAST.CDS.2729, Carnobacterium_maltaromaticum_S42_bc37__testmultiplegenomes.RAST.CDS.1383, Carnobacterium_maltaromaticum_S42_bc37__testmultiplegenomes.RAST.CDS.3105, Carnobacterium_maltaromaticum_S42_bc37__testmultiplegenomes.RAST.CDS.1439, Carnobacterium_maltaromaticum_S42_bc37__testmultiplegenomes.RAST.CDS.1440, Carnobacterium_maltaromaticum_S42_bc37__testmultiplegenomes.RAST.CDS.3107, Carnobacterium_maltaromaticum_S42_bc37__testmultiplegenomes.RAST.CDS.3106, Carnobacterium_maltaromaticum_S42_bc37__testmultiplegenomes.RAST.CDS.1796, Carnobacterium_maltaromaticum_S42_bc37__testmultiplegenomes.RAST.CDS.3186, Carnobacterium_maltaromaticum_S42_bc37__testmultiplegenomes.RAST.CDS.1883, Carnobacterium_maltaromaticum_S42_bc37__testmultiplegenomes.RAST.CDS.2450, Carnobacterium_maltaromaticum_S42_bc37__testmultiplegenomes.RAST.CDS.2451, Carnobacterium_maltaromaticum_S42_bc37__testmultiplegenomes.RAST.CDS.222, Carnobacterium_maltaromaticum_S42_bc37__testmultiplegenomes.RAST.CDS.4083, Carnobacterium_maltaromaticum_S42_bc37__testmultiplegenomes.RAST.CDS.221, Carnobacterium_maltaromaticum_S42_bc37__testmultiplegenomes.RAST.CDS.223

Subsystem: Nicotinate and nicotinamide metabolism